One subsystem of 2751_or_mb1_mdr_rdr_dp_mb2_lib_bz_fix (JorgeAEP/JorgeEspejel_MasterThesis), a genome-scale metabolic model of an organism or community that the file does not name: 20 reactions and 22 genes.
The model file names no subsystems; reactions are grouped by the subsystem or pathway that their identifiers have in BiGG, VMH, KEGG or MetaCyc, so a group may be only a fragment of its pathway.

1. Aldehyde dehydrogenase  propanal  NAD
   H2O + NAD+ + Propanal => 2 H+ + NADH + Propionate (n-C3:0)  (cytosol)
   Genes: MPMADM_03733

2. Aldehyde dehydrogenase  aminoacetaldehyde  NAD
   H2O + NAD+ + Aminoacetaldehyde C2H5NO => Glycine + 2 H+ + NADH  (cytosol)
   Genes: MPMADM_03733

3. Aldehyde dehydrogenase  methylmalonate semialdehyde  NAD
   H2O + S Methylmalonate semialdehyde + NAD+ => 2 H+ + Methylmalonate + NADH  (cytosol)
   Genes: MPMADM_03733

4. Aldehyde dehydrogenase  pentanal  NAD, EC 1.2.1.19, 1.2.1.24, 1.2.1.3
   H2O + NAD+ + Pentanal => 2 H+ + NADH + Pentanoate  (cytosol)
   Genes: MPMADM_03733

5. Aldehyde dehydrogenase  hexanal  NAD, EC 1.2.1.3, 1.2.1.36, 1.2.1.48, 1.2.1.5
   H2O + Hexanal + NAD+ => 2 H+ + Hexanoate (n-C6:0) + NADH  (cytosol)
   Genes: MPMADM_03733

6. Arabinose reductase, EC 1.1.1.2, 1.1.1.21
   L-Arabinose + H+ + NADPH <=> L Arabinitol + NADP+  (cytosol)
   Genes: MPMADM_04723 or MPMADM_04872

7. Beta glucosidase  cellobiose, EC 3.2.1.21, 3.2.1.74
   Cellobiose + H2O => 2 D-Glucose  (extracellular space)
   Genes: MPMADM_02373 or MPMADM_05424

8. Beta glucosidase  methyl alpha D glucoside, EC 3.2.1.21
   H2O + Alpha Methyl D glucoside => D-Glucose + Methanol  (extracellular space)
   Genes: MPMADM_02373

9. Beta glucosidase, EC 3.2.1.21
   H2O + Beta Methylglucoside => D-Glucose + Methanol  (extracellular space)
   Genes: MPMADM_02373

10. FORAMD, EC 3.5.1.49
   Formamide + H2O => Formate + Ammonium  (cytosol)

11. Glyoxalate carboligase, EC 4.1.1.47
   2 Glyoxylate + H+ => 2 Hydroxy 3 oxopropanoate + CO2  (cytosol)
   Genes: MPMADM_04661

12. 2 hydroxy 3 oxopropionate reductase  NAD, EC 1.1.1.60
   (R)-Glycerate + NAD+ <=> 2 Hydroxy 3 oxopropanoate + H+ + NADH  (cytosol)
   Genes: MPMADM_05105

13. Gluconokinase, EC 2.7.1.12
   ATP + D Gluconate <=> 6-Phospho-D-gluconate + ADP + H+  (cytosol)
   Genes: MPMADM_05038

14. Inositol catabolic reactions  lumped
   2-Inosose + ATP => ADP + Dihydroxyacetone phosphate + 2 H+ + Malonate semialdehyde  (cytosol)
   Genes: MPMADM_02258 and MPMADM_02261 and MPMADM_02263 and MPMADM_02264 and MPMADM_02265

15. Methyl cis aconitase
   2-Methylcitrate <=> Methylisocitrate  (cytosol)

16. Maltodextrin glucosidase  dextrin
   Dextrin + 2 H2O => 2 D-Glucose  (cytosol)
   Genes: MPMADM_02074

17. B phosphoglucomutase, EC 5.4.2.6
   Beta D glucose 6 phosphate <=> Beta D Glucose 1 phosphate  (cytosol)
   Genes: MPMADM_00569

18. Salicin 6 phosphate glucohydrolase, EC 3.2.1.86
   H2O + Salicin 6-phosphate => 2 Hydroxymethyl phenol + D-Glucose 6-phosphate  (cytosol)
   Genes: MPMADM_02386 or MPMADM_02998 or MPMADM_04772

19. Succinate dehydrogenase
   FADH2 [cytosol] + 2 H+ [extracellular space] + Menaquinone 7 [cytosol] => FAD [cytosol] + 2 H+ [cytosol] + Menaquinol 7 [cytosol]
   Genes: MPMADM_01068 and MPMADM_01069 and MPMADM_01070

20. Tartrate decarboxylase, EC 4.1.1.73
   H+ + L-tartrate => CO2 + (R)-Glycerate  (cytosol)
   Genes: MPMADM_03894

Subsystem: Carbohydrates and related molecules